A KEGG organism pathway
Organism: Acetobacter pasteurianus IFO 3283-01 (Prokaryotes > Bacteria > Alphaproteobacteria > Acetobacter)
The steps and any description are KEGG's general ones. This genome's genes are matched to them by orthology.

Interactions and regulation (reference wiring, genes placed by orthology)
- APA01_07140 [MMAB] activates Cob(II)alamin by binding.

Genes
- APA01_07140: cobalamin adenosyltransferase family protein [K00798; EC 2.5.1.17]
- APA01_24490: methionine synthase [K00548; EC 2.1.1.13]

Name of this pathway: Cobalamin transport and metabolism - Acetobacter pasteurianus IFO 3283-01
KEGG pathway apt04980
Class: Organismal Systems > Digestive system
